AGORA 1.03 Bacteroides sp. D20: Glutamate metabolism
Organism: Bacteroides sp. D20
8 reactions and 10 genes.

reaction | equation | compartment | EC | gene rule | PMID
GLUR: glutamate racemase | D-Glutamate ⇌ L-glutamate(1-) | cytosol | 5.1.1.3 | 585543.3.peg.1609 | -
GLNS: Glutamine Synthetase | ATP + L-glutamate(1-) + Ammonium → ADP + L-glutamine + H+ + phosphate | cytosol | 6.3.1.2 | 585543.3.peg.2613 or 585543.3.peg.2820 or 585543.3.peg.3076 | -
GLUN: glutaminase | L-glutamine + H2O → L-glutamate(1-) + Ammonium | cytosol | 1.4.1.13, 1.4.7.1, 3.5.1.2 | 585543.3.peg.2965 | -
GLUDC: Glutamate Decarboxylase | L-glutamate(1-) + H+ → 4-Aminobutanoate + CO2 | cytosol | 4.1.1.15 | 585543.3.peg.2966 | -
GLUDxi: glutamate dehydrogenase (NAD) | L-glutamate(1-) + H2O + NAD+ → 2-Oxoglutarate + H+ + NADH + Ammonium | cytosol | 1.4.1.2, 1.4.1.3, 1.4.1.4 | 585543.3.peg.2514 or 585543.3.peg.2556 | -
GLUDy: glutamate dehydrogenase (NADP) | L-glutamate(1-) + H2O + NADP+ ⇌ 2-Oxoglutarate + H+ + NADPH + Ammonium | cytosol | 1.4.1.13, 1.4.1.3, 1.4.1.4 | 585543.3.peg.2514 or 585543.3.peg.2556 | -
GLUOX: L-Glutamate:NADP+ oxidoreductase (transaminating) | 2 L-glutamate(1-) + NADP+ ⇌ 2-Oxoglutarate + L-glutamine + H+ + NADPH | cytosol | - | 585543.3.peg.3212 and 585543.3.peg.3213 | -
GLUSy: glutamate synthase (NADPH) | 2-Oxoglutarate + L-glutamine + H+ + NADPH → 2 L-glutamate(1-) + NADP+ | cytosol | 1.4.1.13 | 585543.3.peg.3212 and 585543.3.peg.3213 | -